RNA polymerase - Escherichia coli LY180
KEGG pathway ecol03020
Organism: Escherichia coli LY180 (Prokaryotes > Bacteria > Enterobacteria > Escherichia)
Projected from a reference pathway through KEGG orthologs, so not all of it need apply to this organism.
Class: Genetic Information Processing > Transcription

Genes:
rpoB (LY180_20910): DNA-directed RNA polymerase subunit beta [K03043; EC 2.7.7.6]
LY180_20915: DNA-directed RNA polymerase subunit beta' [K03046; EC 2.7.7.6]
LY180_16975: DNA-directed RNA polymerase subunit alpha [K03040; EC 2.7.7.6]
rpoZ (LY180_18790): DNA-directed RNA polymerase subunit omega [K03060; EC 2.7.7.6]
